Pathway: Sulfur cycle - Streptococcus parasuis
KEGG pathway spab01320
Organism: Streptococcus parasuis (Prokaryotes > Bacteria > Bacilli > Streptococcus)
Projected from a reference pathway through KEGG orthologs, so not all of it need apply to this organism.
Class: Pathway map

Reactions
- Hydrogen sulfide => L-Cysteine. O-Acetyl-L-serine + Hydrogen sulfide <=> L-Cysteine + Acetate (R00897, EC 2.5.1.47). Catalysed by cysteine synthase: cysK (KQ224_05095).

Modules complete in this genome
- Cysteine biosynthesis, serine => cysteine (M00021)
